Glycolysis/Gluconeogenesis in Yarrowia lipolytica
Subsystem of Genome-scale model of Yarrowia lipolytica W29 (yhong075-sketch/iyali26_gem), a genome-scale metabolic model of Yarrowia lipolytica. It holds 26 reactions and 29 genes.

reaction | equation | compartment | EC | gene rule | PMID
acetyl-CoA synthetase nuclear | acetate + ATP + coenzyme A → acetyl-CoA + AMP + diphosphate | nucleus | 6.2.1.1 | YALI1_F08845g | - Closed in the default model.
alcohol dehydrogenase (ethanol to acetaldehyde) | NAD + ethanol ⇌ NADH + acetaldehyde | cytoplasm | 1.1.1.1 | COBRAProtein119 or YALI1_A16292g or YALI1_D33961g or COBRAProtein122 or COBRAProtein123 | -
acetaldehyde condensation | 2 acetaldehyde → (R)-acetoin | cytoplasm | - | YALI1_D12832g or YALI1_D08884g | -
aldehyde dehydrogenase (acetaldehyde, NADP) | H2O + NADP(+)_C21H28N7O17P3 + acetaldehyde → H+_p+1 + NADPH + acetate | cytoplasm | 1.2.1.5, 1.2.1.4 | YALI1_C04093g or YALI1_D10197g or COBRAProtein147 or YALI1_F06858g | -
diphosphoglyceromutase | 1,3-bisphospho-D-glycerate ⇌ H+_p+1 + 2,3-bisphospho-D-glyceric acid | cytoplasm | 5.4.2.1, 5.4.2.4 | YALI1_B04138g | -
enolase | 2-phospho-D-glyceric acid + 3 H+_p+1 ⇌ H2O + phosphoenolpyruvate | cytoplasm | 4.2.1.11 | COBRAProtein296 | -
pyruvate kinase | phosphoenolpyruvate + ADP → pyruvate + ATP | cytoplasm | 2.7.1.40 | COBRAProtein600 | -
pyruvate decarboxylase (acetoin-forming) | pyruvate + acetaldehyde → carbon dioxide + (R)-acetoin | cytoplasm | 4.1.1.1 | YALI1_D12832g or YALI1_D08884g | -
fructose-bisphosphate aldolase | D-fructose 1,6-bisphosphate ⇌ dihydroxyacetone phosphate + glyceraldehyde 3-phosphate + 4 H+_p+1 | cytoplasm | 4.1.2.13 | COBRAProtein267 | -
glucose-6-phosphate isomerase | D-glucose 6-phosphate ⇌ D-fructose 6-phosphate + 2 H+_p+1 | cytoplasm | 5.3.1.9 | YALI1_F11049g | -
glyceraldehyde-3-phosphate dehydrogenase | phosphate + NAD + glyceraldehyde 3-phosphate ⇌ 2 H+_p+1 + NADH + 1,3-bisphospho-D-glycerate | cytoplasm | 1.2.1.12 | COBRAProtein378 | -
phosphofructokinase | ATP + D-fructose 6-phosphate + 2 H+_p+1 → ADP + D-fructose 1,6-bisphosphate | cytoplasm | 2.7.1.11 | COBRAProtein563 | -
fructose-bisphosphatase | H2O + D-fructose 1,6-bisphosphate → phosphate + D-fructose 6-phosphate + 2 H+_p+1 | cytoplasm | 3.1.3.11 | YALI1_A15925g | -
phosphoglycerate kinase | ADP + 1,3-bisphospho-D-glycerate + H+_p+1 ⇌ ATP + 3-phosphoglycerate | cytoplasm | 2.7.2.3 | COBRAProtein567 | -
phosphoglycerate mutase | 3-phosphoglycerate ⇌ 2-phospho-D-glyceric acid | cytoplasm | 5.4.2.1, 5.4.2.11, 5.4.2.12 | YALI1_B04138g | -
triose-phosphate isomerase | dihydroxyacetone phosphate ⇌ glyceraldehyde 3-phosphate | cytoplasm | 5.3.1.1 | COBRAProtein647 | -
D-glyceraldehyde-3-phosphate aldose-ketose-isomerase | glyceraldehyde 3-phosphate ⇌ Glyceron phosphate | cytoplasm | 5.3.1.1 | YALI1_F02481g or COBRAProtein647 | -
acetyl-CoA synthetase | coenzyme A + ATP + acetate → acetyl-CoA + AMP + diphosphate | cytoplasm | 6.2.1.1 | YALI1_F08845g | -
acetaldehyde dehydrogenase | H2O + NAD + acetaldehyde → NADH + acetate | cytoplasm | 1.2.1.3 | YALI1_C04093g or YALI1_D10197g or COBRAProtein147 or YALI1_F06858g | -
aldehyde dehydrogenase (acetylaldehyde, NAD) | H2O + NAD + acetaldehyde → NADH + acetate | mitochondria | 1.2.1.3, 1.2.1.5 | YALI1_C04093g or YALI1_D10197g or COBRAProtein147 or YALI1_F06858g | -
acetyl-CoA synthetase | ATP + coenzyme A + acetate → AMP + acetyl-CoA + diphosphate | mitochondria | 6.2.1.1 | YALI1_F08845g | - Closed in the default model.
aldehyde dehydrogenase (acetylaldehyde, NADP) | H2O + NADP(+)_C21H28N7O17P3 + acetaldehyde → H+_p+1 + NADPH + acetate | mitochondria | 1.2.1.5, 1.2.1.4 | YALI1_C04093g or YALI1_D10197g or COBRAProtein147 or YALI1_F06858g | -
hexokinase (D-glucose:ATP) | ATP + D-glucose → ADP + D-glucose 6-phosphate | cytoplasm | 2.7.1.1, 2.7.1.- | COBRAProtein414 or YALI1_E18539g | -
phosphoglucomutase | D-glucose 6-phosphate ⇌ D-glucose 1-phosphate | cytoplasm | 5.4.2.2 | YALI1_E02616g | -
phosphoenolpyruvate carboxykinase | ATP + oxaloacetate → carbon dioxide + phosphoenolpyruvate + ADP | cytoplasm | 4.1.1.49 | YALI1_C24367g | -
Acetaldehyde:NAD+ oxidoreductase | H2O + NAD + acetaldehyde → NADH + acetate | mitochondria | 1.2.1.3, 1.2.1.5 | YALI1_B02194g or YALI1_C04093g or COBRAProtein147 or YALI1_F31215g | -